Propanoate metabolism in Escherichia coli RN587 1
Subsystem of AGORA2 Escherichia coli RN587 1, a genome-scale metabolic model of Escherichia coli RN587 1, version 2.01. It holds 11 reactions and 16 genes.

- (S)-propane-1,2-diol => H2O + Propanal in the cytosol. S Propane 1 2 diol dehydratase (EC 4.2.1.28), encoded by ECRN5871_RS04665 or ECRN5871_RS04675 or ECRN5871_RS04670.
- Acetoacetate + ATP + CoA => Acetoacetyl-CoA + AMP + Diphosphate in the cytosol. Acetoacetyl Coenzyme A:Acetate Coa-Transferase (EC 6.2.1.16), encoded by unknown gene and ECRN5871_RS01100.
- Succinyl-CoA <=> (R)-methylmalonyl-CoA(5-) in the cytosol. Methylmalonyl-CoA mutase (EC 5.4.99.2), encoded by ECRN5871_RS09080.
- 2-Oxobutanoate + CoA => Formate + Propanoyl-CoA in the cytosol. 2-Oxobutanoate formate lyase (EC 2.3.1.54), encoded by (ECRN5871_RS19370 or ECRN5871_RS14195 or ECRN5871_RS10230 or ECRN5871_RS18795) or ECRN5871_RS10230.
- H2O + Oxaloacetate + Propanoyl-CoA => 2-methylcitrate(3-) + CoA + H+ in the cytosol. 2-Methylcitrate Synthase (EC 2.3.3.5), encoded by ECRN5871_RS21855.
- 2-methylcitrate(3-) => (Z)-but-2-ene-1,2,3-tricarboxylate + H2O in the cytosol. 2-methylcitrate dehydratase (EC 4.2.1.79), encoded by ECRN5871_RS21850.
- (Z)-but-2-ene-1,2,3-tricarboxylate + H2O => (2S,3R)-3-hydroxybutane-1,2,3-tricarboxylate in the cytosol. 2-methylisocitrate dehydratase (EC 4.2.1.99), no gene assigned.
- (2S,3R)-3-hydroxybutane-1,2,3-tricarboxylate <=> Pyruvate + Succinate in the cytosol. methylisocitrate lyase (EC 4.1.3.30), encoded by ECRN5871_RS21860.
- phosphate + Propanoyl-CoA => CoA + Propanoyl phosphate in the cytosol. Phosphate acetyltransferase (EC 2.3.1.8), encoded by ECRN5871_RS06170.
- ADP + Propanoyl phosphate <=> ATP + Propionate in the cytosol. Propionate kinase (EC 2.7.2.1), encoded by (ECRN5871_RS06165 or ECRN5871_RS10235) or ECRN5871_RS10235.
- ATP + CoA + Propionate => ADP + phosphate + Propanoyl-CoA in the cytosol. Acetate Coenzyme A Ligase (ADP-Forming) (EC 6.2.1.13), encoded by unknown gene and ECRN5871_RS14860.

Genes: ECRN5871_RS04665, ECRN5871_RS04675, ECRN5871_RS04670, ECRN5871_RS01100, ECRN5871_RS14860, ECRN5871_RS21850, ECRN5871_RS21860, ECRN5871_RS21855, ECRN5871_RS09080, ECRN5871_RS19370, ECRN5871_RS14195, ECRN5871_RS10230, ECRN5871_RS18795, ECRN5871_RS06165, ECRN5871_RS10235, ECRN5871_RS06170